pyruvate fermentation to ethanol II in an organism or community that the file does not name
Subsystem of filtered-Reactions.tbl (DriesClose/Validation-PaRMMoSaHN), a genome-scale metabolic model of an organism or community that the file does not name. It holds 18 reactions and 9 genes.

reaction | equation | compartment | EC | gene rule | PMID
rxn00011_c0: pyruvate:thiamin diphosphate acetaldehydetransferase (decarboxylating) | Pyruvate + H+ + TPP -> CO2 + 2-Hydroxyethyl-ThPP | cytosol | 2.2.1.6, 4.1.3.18 | BPNJPA_04755 or BPNJPA_09125 | -
rxn00543_c0: Ethanol:NAD+ oxidoreductase | NAD + Ethanol <-> H+ + NADH + Acetaldehyde | cytosol | 1.1.1.1 | BPNJPA_00800 or BPNJPA_09015 | -
rxn00763_c0: Glycerol:NAD+ oxidoreductase | NAD + Glycerol <-> H+ + NADH + D-Glyceraldehyde | cytosol | 1.1.1.1 | BPNJPA_00800 or BPNJPA_09015 or BPNJPA_10250 | -
rxn01530_c0: Retinol:NAD+ oxidoreductase | NAD + Retinol <-> H+ + NADH + Retinal | cytosol | 1.1.1.1 | BPNJPA_00800 or BPNJPA_09015 | -
rxn01710_c0: Propane-1,3-diol:NAD+ 1-oxidoreductase | H+ + NADH + Propanal <-> NAD + Optal | cytosol | 1.1.1.1 | BPNJPA_00800 or BPNJPA_01710 or BPNJPA_01715 or BPNJPA_07535 or BPNJPA_09015 or BPNJPA_14555 | -
rxn01902_c0: Phenylethylalcohol:NAD+ oxidoreductase | NAD + 2-phenylethanol <-> H+ + NADH + alpha-Tolualdehyde | cytosol | 1.1.1.1 | BPNJPA_00800 or BPNJPA_09015 | -
rxn02996_c0: 4-Hydroxyphenylethanol:NAD+ oxidoreductase | NAD + Tyrosol <-> H+ + NADH + 4-Hydroxyphenylacetaldehyde | cytosol | 1.1.1.1 | BPNJPA_00800 or BPNJPA_09015 | -
rxn03282_c0: rxn03282 | NAD + 5beta-Cholestane-3alpha,7alpha,26-triol <-> H+ + NADH + 3alpha,7alpha-Dihydroxy-5beta-cholestan-26-al | cytosol | 1.1.1.1 | BPNJPA_00800 or BPNJPA_09015 | -
rxn03333_c0: 3,4-Dihydroxyphenylethyleneglycol:NAD+ oxidoreductase | NAD + 3,4-Dihydroxyphenylethyleneglycol <-> H+ + NADH + 3,4-Dihydroxymandelaldehyde | cytosol | 1.1.1.1 | BPNJPA_00800 or BPNJPA_09015 | -
rxn03955_c0: 3-Methylbutanol:NAD(P) oxidoreductase | NAD + Isoamyl alcohol <-> H+ + NADH + 3-Methylbutanal | cytosol | 1.1.1.1 | BPNJPA_00800 or BPNJPA_09015 | -
rxn04726_c0: 1-hydroxymethylnaphthalene:NAD+ oxidoreductase | NAD + 1-Naphthalenemethanol <-> H+ + NADH + 1-Naphthaldehyde | cytosol | 1.1.1.1 | BPNJPA_00800 or BPNJPA_09015 | -
rxn04736_c0: (2-naphthyl)methanol:NAD+ oxidoreductase | NAD + (2-Naphthyl)methanol <-> H+ + NADH + 2-Naphthaldehyde | cytosol | 1.1.1.1 | BPNJPA_00800 or BPNJPA_09015 | -
rxn04908_c0: Trichloroethanol:NAD+ oxidoreductase | H+ + NADH + Chloral hydrate -> H2O + NAD + Trichloroethanol | cytosol | 1.1.1.1 | BPNJPA_00800 or BPNJPA_09015 | -
rxn11809_c0: alcophosphamide:NAD+ oxidoreductase | H+ + NADH + Aldophosphamide <-> NAD + Alcophosphamide | cytosol | 1.1.1.1 | BPNJPA_00800 or BPNJPA_09015 | -
rxn11834_c0: 2-phenyl-1,3-propanediol monocarbamate:NAD+ oxidoreductase | NAD + 2-Phenyl-1,3-propanediol monocarbamate <-> H+ + NADH + 3-Carbamoyl-2-phenylpropionaldehyde | cytosol | 1.1.1.1 | BPNJPA_00800 or BPNJPA_09015 | -
rxn11838_c0: 4-hydroxy-5-phenyltetrahydro-1,3-oxazin-2-one:NAD+ oxidoreductase | NAD + 4-Hydroxy-5-phenyltetrahydro-1,3-oxazin-2-one <-> H+ + NADH + 5-Phenyl-1,3-oxazinane-2,4-dione | cytosol | 1.1.1.1 | BPNJPA_00800 or BPNJPA_09015 | -
rxn14054_c0: trans-3-Chloro-2-propene-1-ol:NAD+ oxidoreductase | NAD + trans-3-Chloro-2-propene-1-ol <-> H+ + NADH + 3-Chloroallyl aldehyde | cytosol | 1.1.1.1 | BPNJPA_00800 or BPNJPA_09015 | -
rxn14089_c0: cis-3-Chloro-2-propene-1-ol:NAD+ oxidoreductase | NAD + cis-3-Chloro-2-propene-1-ol <-> H+ + NADH + cis-3-Chloroallyl aldehyde | cytosol | 1.1.1.1 | BPNJPA_00800 or BPNJPA_09015 | -